One subsystem of Lactobacillus brevis strain TMW 1.2112 (Tjmoutinho/Lactobacillus), a genome-scale metabolic model of Levilactobacillus brevis: 49 reactions and 41 genes.
The model file names no subsystems; reactions are grouped by the subsystem or pathway that their identifiers have in BiGG, VMH, KEGG or MetaCyc, so a group may be only a fragment of its pathway.

reaction | equation | compartment | EC | gene rule | PMID
ATP:CMP phosphotransferase | ATP + CMP + H+ <=> ADP + CDP | cytosol | 2.7.4.14, 2.7.4.25 | 1580__SBML_DOTuSBML_DOT__peg_._1284 | -
2'-Deoxycytidine diphosphate:oxidized-thioredoxin 2'-oxidoreductase | CDP + trdrd => H2O + dCDP + trdox | cytosol | 1.17.4.1 | 1580__SBML_DOTuSBML_DOT__peg_._1937 and 1580__SBML_DOTuSBML_DOT__peg_._1938 and 1580__SBML_DOTuSBML_DOT__peg_._2481 | -
ATP:dCDP phosphotransferase | ATP + dCDP <=> ADP + dCTP | cytosol | 2.7.4.6 | 1580__SBML_DOTuSBML_DOT__peg_._1171 | -
dCTP aminohydrolase (dUMP-forming) | 2 H2O + dCTP <=> PPi + NH3 + H+ + dUMP | cytosol | 3.5.4.30 | 1580__SBML_DOTuSBML_DOT__peg_._2269 | -
ATP:deoxyuridine 5'-phosphotransferase | ATP + Deoxyuridine <=> ADP + H+ + dUMP | cytosol | 2.7.1.21 | 1580__SBML_DOTuSBML_DOT__peg_._1771 | -
ATP:dUMP phosphotransferase | ATP + H+ + dUMP <=> ADP + dUDP | cytosol | 2.7.4.4, 2.7.4.9 | 1580__SBML_DOTuSBML_DOT__peg_._1528 | -
ATP:dUDP phosphotransferase | ATP + dUDP <=> ADP + dUTP | cytosol | 2.7.4.6 | 1580__SBML_DOTuSBML_DOT__peg_._1171 | -
dUTP nucleotidohydrolase | H2O + dUTP => PPi + 2 H+ + dUMP | cytosol | 3.6.1.19, 3.6.1.23 | 1580__SBML_DOTuSBML_DOT__peg_._1956 | -
2'-Deoxyuridine 5'-monophosphate phosphohydrolase | H2O + dUMP => Phosphate + Deoxyuridine | cytosol | 3.1.3.5 | 1580__SBML_DOTuSBML_DOT__peg_._69 | -
deoxyuridine:orthophosphate 2-deoxy-D-ribosyltransferase | Phosphate + Deoxyuridine <=> Uracil + deoxyribose-1-phosphate | cytosol | 2.4.2.1, 2.4.2.23, 2.4.2.3 | 1580__SBML_DOTuSBML_DOT__peg_._867 or 1580__SBML_DOTuSBML_DOT__peg_._869 | -
uracil hydro-lyase (adding D-ribose 5-phosphate;pseudouridine-5'-phosphate-forming) | Uracil + ribose-5-phosphate => H2O + Pseudouridine 5'-phosphate | cytosol | 3.2.-.-, 4.2.1.70 | (1580__SBML_DOTuSBML_DOT__peg_._1278 or 1580__SBML_DOTuSBML_DOT__peg_._1620) and 1580__SBML_DOTuSBML_DOT__peg_._1368 | -
UMP:diphosphate phospho-alpha-D-ribosyltransferase | Uracil + PRPP => PPi + H+ + UMP | cytosol | 2.4.2.9 | 1580__SBML_DOTuSBML_DOT__peg_._1367 and 1580__SBML_DOTuSBML_DOT__peg_._1765 | -
Uridine 5'-monophosphate phosphohydrolase | H2O + UMP => Phosphate + Uridine | cytosol | 3.1.3.5 | 1580__SBML_DOTuSBML_DOT__peg_._69 | -
Uridine:phosphate alpha-D-ribosyltransferase | Phosphate + Uridine <=> Uracil + Ribose 1-phosphate | cytosol | 2.4.2.2, 2.4.2.3 | 1580__SBML_DOTuSBML_DOT__peg_._869 | -
Cytidine:orthophosphate alpha-D-ribosyltransferase | Phosphate + Cytidine <=> Cytosine + Ribose 1-phosphate | cytosol | 2.4.2.2 | 1580__SBML_DOTuSBML_DOT__peg_._869 | -
Cytosine aminohydrolase | H2O + H+ + Cytosine => NH3 + Uracil | cytosol | 3.5.4.1 | 1580__SBML_DOTuSBML_DOT__peg_._2657 or 1580__SBML_DOTuSBML_DOT__peg_._2658 or 1580__SBML_DOTuSBML_DOT__peg_._505 | -
GTP:uridine 5'-phosphotransferase | GTP + Uridine <=> GDP + H+ + UMP | cytosol | 2.7.1.48 | 1580__SBML_DOTuSBML_DOT__peg_._1567 | -
ATP:UMP phosphotransferase | ATP + H+ + UMP <=> ADP + UDP | cytosol | 2.7.4.14, 2.7.4.22, 2.7.4.4 | (1580__SBML_DOTuSBML_DOT__peg_._781 or 1580__SBML_DOTuSBML_DOT__peg_._782) or 1580__SBML_DOTuSBML_DOT__peg_._1528 | -
ATP:uridine 5'-phosphotransferase | ATP + Uridine <=> ADP + H+ + UMP | cytosol | 2.7.1.48 | 1580__SBML_DOTuSBML_DOT__peg_._1567 | -
ITP:uridine 5'-phosphotransferase | ITP + Uridine <=> H+ + IDP + UMP | cytosol | 2.7.1.48 | 1580__SBML_DOTuSBML_DOT__peg_._1567 | -
ITP:cytidine 5'-phosphotransferase | ITP + Cytidine <=> CMP + H+ + IDP | cytosol | 2.7.1.48 | 1580__SBML_DOTuSBML_DOT__peg_._1284 | -
5,10-Methylenetetrahydrofolate:dUMP C-methyltransferase | 5-10-Methylenetetrahydrofolate + dUMP => dTMP + Dihydrofolate | cytosol | 2.1.1.45 | 1580__SBML_DOTuSBML_DOT__peg_._1294 or 1580__SBML_DOTuSBML_DOT__peg_._1295 | -
Thymidylate 5'-phosphohydrolase | H2O + dTMP => Phosphate + Thymidine | cytosol | 3.1.3.35, 3.1.3.5 | 1580__SBML_DOTuSBML_DOT__peg_._69 | -
ATP:thymidine 5'-phosphotransferase | ATP + Thymidine <=> ADP + H+ + dTMP | cytosol | 2.7.1.21 | 1580__SBML_DOTuSBML_DOT__peg_._1771 | -
ATP:dTMP phosphotransferase | ATP + H+ + dTMP <=> ADP + dTDP | cytosol | 2.7.4.12, 2.7.4.13, 2.7.4.9 | 1580__SBML_DOTuSBML_DOT__peg_._1929 | -
ATP:dTDP phosphotransferase | ATP + dTDP <=> ADP + TTP | cytosol | 2.7.4.6 | 1580__SBML_DOTuSBML_DOT__peg_._1171 | -
ATP:dCMP phosphotransferase | ATP + H+ + dCMP <=> ADP + dCDP | cytosol | 2.7.4.14, 2.7.4.25 | 1580__SBML_DOTuSBML_DOT__peg_._1284 | -
NADPH:oxidized-thioredoxin oxidoreductase | NADPH + H+ + trdox <=> NADP + trdrd | cytosol | 1.6.4.5, 1.8.1.9 | 1580__SBML_DOTuSBML_DOT__peg_._1885 or 1580__SBML_DOTuSBML_DOT__peg_._626 or 1580__SBML_DOTuSBML_DOT__peg_._627 | -
2'-Deoxyuridine 5'-diphosphate:oxidized-thioredoxin 2'-oxidoreductase | UDP + trdrd => H2O + dUDP + trdox | cytosol | 1.17.4.1 | 1580__SBML_DOTuSBML_DOT__peg_._1937 and 1580__SBML_DOTuSBML_DOT__peg_._1938 and 1580__SBML_DOTuSBML_DOT__peg_._2481 | -
ATP:CDP phosphotransferase | ATP + CDP <=> ADP + CTP | cytosol | 2.7.4.6 | 1580__SBML_DOTuSBML_DOT__peg_._1171 | -
UTP:ammonia ligase(ADP-forming) | ATP + NH3 + UTP <=> ADP + Phosphate + CTP + 2 H+ | cytosol | 6.3.4.2 | 1580__SBML_DOTuSBML_DOT__peg_._2049 | -
2'-Deoxycytidine 5'-monophosphate phosphohydrolase | H2O + dCMP => Phosphate + Deoxycytidine | cytosol | 3.1.3.-, 3.1.3.5 | 1580__SBML_DOTuSBML_DOT__peg_._69 | -
Deoxycytidine aminohydrolase | H2O + H+ + Deoxycytidine => NH3 + Deoxyuridine | cytosol | 3.5.4.14, 3.5.4.5 | 1580__SBML_DOTuSBML_DOT__peg_._2269 or 1580__SBML_DOTuSBML_DOT__peg_._1538 | -
dCMP aminohydrolase | H2O + H+ + dCMP => NH3 + dUMP | cytosol | 3.5.4.12 | 1580__SBML_DOTuSBML_DOT__peg_._1140 | -
Orotidine-5'-phosphate:diphosphate phospho-alpha-D-ribosyl-transferase | PRPP + Orotate => PPi + H+ + Orotidylic acid | cytosol | 2.4.2.10 | 1580__SBML_DOTuSBML_DOT__peg_._168 | -
orotidine-5'-phosphate carboxy-lyase (UMP-forming) | H+ + Orotidylic acid => CO2 + UMP | cytosol | 4.1.1.23 | 1580__SBML_DOTuSBML_DOT__peg_._167 | -
2',3'-Cyclic CMP 3'-nucleotidohydrolase | H2O + 2',3'-Cyclic CMP => H+ + 3'-CMP | cytosol | 3.1.4.16 | 1580__SBML_DOTuSBML_DOT__peg_._259 | -
Cytidine-5'-monophosphate phosphohydrolase | H2O + CMP => Phosphate + Cytidine | cytosol | 3.1.3.5, 3.1.3.91 | 1580__SBML_DOTuSBML_DOT__peg_._69 | -
GTP:cytidine 5'-phosphotransferase | GTP + Cytidine <=> GDP + CMP + H+ | cytosol | 2.7.1.-, 2.7.1.48 | 1580__SBML_DOTuSBML_DOT__peg_._1567 | -
ATP:cytidine 5'-phosphotransferase | ATP + Cytidine <=> ADP + CMP + H+ | cytosol | 2.7.1.-, 2.7.1.213, 2.7.1.48 | 1580__SBML_DOTuSBML_DOT__peg_._1567 | -
UTP:cytidine 5'-phosphotransferase | UTP + Cytidine <=> UDP + CMP + H+ | cytosol | 2.7.1.48 | 1580__SBML_DOTuSBML_DOT__peg_._1567 | -
Cytidine aminohydrolase | H2O + H+ + Cytidine => NH3 + Uridine | cytosol | 3.5.4.5 | 1580__SBML_DOTuSBML_DOT__peg_._2269 or 1580__SBML_DOTuSBML_DOT__peg_._1538 | -
2',3'-Cyclic UMP 3'-nucleotidohydrolase | H2O + 2',3'-Cyclic UMP => H+ + 3'-UMP | cytosol | 3.1.4.16 | 1580__SBML_DOTuSBML_DOT__peg_._259 | -
5-Methylcytosine aminohydrolase | H2O + H+ + 5-Methylcytosine => NH3 + Thymine | cytosol | 3.5.4.1 | 1580__SBML_DOTuSBML_DOT__peg_._2657 or 1580__SBML_DOTuSBML_DOT__peg_._2658 or 1580__SBML_DOTuSBML_DOT__peg_._505 | -
P1,P4-bis(5'-uridyl)-tetraphosphate uridylohydrolase | H2O + UppppU => UTP + H+ + UMP | cytosol | 3.6.1.17 | 1580__SBML_DOTuSBML_DOT__peg_._1381 | -
UTP:L-glutamine amido-ligase (ADP-forming) | H2O + ATP + L-Glutamine + UTP => ADP + Phosphate + L-Glutamate + CTP + 2 H+ | cytosol | 6.3.4.2 | 1580__SBML_DOTuSBML_DOT__peg_._2049 | -
ATP:UDP phosphotransferase | ATP + UDP <=> ADP + UTP | cytosol | 2.7.4.6 | 1580__SBML_DOTuSBML_DOT__peg_._1171 | -
hydrogen-carbonate:L-glutamine amido-ligase (ADP-forming, carbamate-phosphorylating) | H2O + 2 ATP + L-Glutamine + H2CO3 => 2 ADP + Phosphate + L-Glutamate + 2 H+ + Carbamoylphosphate | cytosol | 6.3.5.5 | (1580__SBML_DOTuSBML_DOT__peg_._1363 or 1580__SBML_DOTuSBML_DOT__peg_._1364 or 1580__SBML_DOTuSBML_DOT__peg_._1365) and 1580__SBML_DOTuSBML_DOT__peg_._1366 | -
Carbamoyl-phosphate:L-aspartate carbamoyltransferase | L-Aspartate + Carbamoylphosphate => Phosphate + H+ + N-Carbamoyl-L-aspartate | cytosol | 2.1.3.2 | 1580__SBML_DOTuSBML_DOT__peg_._182 | -

Subsystem: Pyrimidine metabolism